Methionine Metabolism in Escherichia coli (genome 562.20517)
Subsystem of BiGGr 562_20517, a genome-scale metabolic model of Escherichia coli (genome 562.20517). It holds 19 reactions and 20 genes.

1. homoserine O-succinyltransferase, EC 2.3.1.46
   L-homoserine + succinyl-CoA(5-) -> coenzyme A(4-) + O-succinyl-L-homoserinate(1-)  (cytosol)
   Genes: EMLEAOCG_03959
   Rhea 22008

2. L-amino acid N-acyltransferase
   acetyl-CoA(4-) + L-methionine <-> N-acetyl-L-methionine(1-) + coenzyme A(4-) + hydron  (cytosol)
   Genes: EMLEAOCG_01778
   Rhea 44144

3. 3-hydroxy-2,4-pentadione 5-phosphate thiolase
   3-hydroxy-5-phosphonooxypentane-2,4-dione + coenzyme A(4-) -> acetyl-CoA(4-) + glycerone phosphate(2-)  (cytosol)
   Genes: EMLEAOCG_01706

4. O-succinylhomoserine lyase (L-cysteine), EC 2.5.1.48
   L-cysteine zwitterion + O-succinyl-L-homoserinate(1-) -> L-cystathionine + hydron + succinate(2-)  (cytosol)
   Genes: EMLEAOCG_04034
   Rhea 20397

5. cystathionine b-lyase, EC 4.4.1.8
   L-cystathionine + water -> L-homocysteine zwitterion + ammonium + pyruvate  (cytosol)
   Genes: EMLEAOCG_05053 or EMLEAOCG_01553
   Rhea 13965

6. Methionine synthase
   5-Methyltetrahydrofolate + L-homocysteine zwitterion -> hydron + L-methionine + (6S)-5,6,7,8-tetrahydrofolate(2-)  (cytosol)
   Genes: EMLEAOCG_03953 or EMLEAOCG_04151

7. methionine adenosyltransferase, EC 2.5.1.6
   ATP(4-) + water + L-methionine -> (S)-S-adenosyl-L-methionine + hydrogenphosphate + diphosphate(3-)  (cytosol)
   Genes: EMLEAOCG_05217

8. homocysteine S-methyltransferase, EC 2.1.1, 2.1.1.10
   (S)-S-adenosyl-L-methionine + L-homocysteine zwitterion -> S-adenosyl-L-homocysteine zwitterion + hydron + L-methionine  (cytosol)
   Genes: GAP

9. S-adenosylhomocysteine nucleosidase, EC 3.2.2.9
   S-adenosyl-L-homocysteine zwitterion + water -> adenine + S-(5-deoxy-D-ribos-5-yl)-L-homocysteine  (cytosol)
   Genes: EMLEAOCG_03345
   Rhea 17805

10. S-ribosylhomocysteine cleavage enzyme, EC 4.4.1.21
   S-(5-deoxy-D-ribos-5-yl)-L-homocysteine -> (S)-4,5-dihydroxypentane-2,3-dione + L-homocysteine zwitterion  (cytosol)
   Genes: EMLEAOCG_00347
   Rhea 17753

11. autoinducer-2 kinase
   ATP(4-) + (S)-4,5-dihydroxypentane-2,3-dione -> ADP(3-) + (2S)-2-hydroxy-3,4-diketopentyl phosphate(2-) + hydron  (cytosol)
   Genes: EMLEAOCG_01712
   Rhea 15377

12. Phospho-AI-2 isomerase
   (2S)-2-hydroxy-3,4-diketopentyl phosphate(2-) -> 3-hydroxy-5-phosphonooxypentane-2,4-dione  (cytosol)
   Genes: EMLEAOCG_01705

13. 4,5-dihydroxy-2,3-pentanedione cyclization (spontaneous)
   (S)-4,5-dihydroxypentane-2,3-dione -> (2R,4S)-2-methyl-2,4-dihydroxydihydrofuran-3-one  (cytosol)
   Genes: none (spontaneous)
   Rhea 35155

14. (2R,4S)-2-methyl-2,3,3,4-tetrahydroxytetrahydrofuran synthesis (spontaneous)
   water + (2R,4S)-2-methyl-2,4-dihydroxydihydrofuran-3-one -> (2R,4S)-2-methyltetrahydrofuran-2,3,3,4-tetrol  (cytosol)
   Genes: none (spontaneous)
   Rhea 35159

15. Homocysteine Methyltransferase, EC 2.1.1.10
   L-homocysteine zwitterion + S-methyl-L-methionine -> hydron + 2 L-methionine  (cytosol)
   Genes: GAP
   Rhea 26337

16. methionine oxidation (spontaneous)
   hydrogen peroxide + L-methionine -> water + L-methionine (S)-S-oxide  (cytosol)
   Genes: none (spontaneous)

17. L-methionine-S-oxide reductase
   Reduced thioredoxin + L-methionine (S)-S-oxide -> Oxidized thioredoxin + water + L-methionine  (cytosol)
   Genes: (EMLEAOCG_00427 and EMLEAOCG_03694) or (EMLEAOCG_04204 and EMLEAOCG_03694) or (EMLEAOCG_04486 and EMLEAOCG_00427) or (EMLEAOCG_04486 and EMLEAOCG_04204)

18. methionine oxidation 2 (spontaneous)
   hydrogen peroxide + L-methionine -> water + L-methionine (R)-S-oxide  (cytosol)
   Genes: none (spontaneous)

19. L-methionine-R-sulfoxide reductase
   Reduced thioredoxin + L-methionine (R)-S-oxide -> Oxidized thioredoxin + water + L-methionine  (cytosol)
   Genes: (EMLEAOCG_00427 and EMLEAOCG_01343) or (EMLEAOCG_04204 and EMLEAOCG_01343) or (EMLEAOCG_01289 and EMLEAOCG_04204) or (EMLEAOCG_01289 and EMLEAOCG_00427)

Genes: EMLEAOCG_03959, EMLEAOCG_00347, EMLEAOCG_05217, EMLEAOCG_03345, EMLEAOCG_05053, EMLEAOCG_01553, EMLEAOCG_04034, EMLEAOCG_03953, EMLEAOCG_04151, EMLEAOCG_00427, EMLEAOCG_03694, EMLEAOCG_04204, EMLEAOCG_04486, EMLEAOCG_01343, EMLEAOCG_01289, EMLEAOCG_01712, EMLEAOCG_01705, EMLEAOCG_01778, EMLEAOCG_01706, GAP